Cell Envelope Biosynthesis, Cellulose Metabolism in an organism or community that the file does not name
Subsystem of SRR9220757.asm1 (Gibbons-Lab/2021_microbiome_course_data), a genome-scale metabolic model of an organism or community that the file does not name. It holds 3 reactions and 2 genes.
The model file names no subsystems; reactions are grouped by the subsystem or pathway that their identifiers have in BiGG, VMH, KEGG or MetaCyc, so a group may be only a fragment of its pathway.

reaction | equation | compartment | EC | gene rule | PMID
Cellulose synthase  UDP forming | H2O [cytosol] + 4 UDPglucose [cytosol] => Cellulose (n=4 repeating units) [periplasm] + 4 H+ [cytosol] + 4 UDP [cytosol] | several | - | k141_39_94 | -
Endo 1 4 D glucanase cellolose | Cellulose (n=4 repeating units) + H2O => 2 Cellobiose | periplasm | - | - | -
Beta glucosidase  periplasmic | Cellobiose + H2O => 2 D-Glucose | periplasm | - | k141_58_291 | -

Genes: k141_58_291, k141_39_94